One subsystem of EMBL GEMs Dysgonomonas mossii DSM 22836, a genome-scale metabolic model of Dysgonomonas mossii DSM 22836: 8 reactions and 9 genes.
The model file names no subsystems; reactions are grouped by the subsystem or pathway that their identifiers have in BiGG, VMH, KEGG or MetaCyc, so a group may be only a fragment of its pathway.

1. Alanine racemase, EC 5.1.1.1
   L-Alanine <-> D-Alanine  (cytosol)
   Genes: HMPREF9456_RS03555 [WP_006842089_1]

2. L-alanine transaminase, EC 2.6.1.2
   2-Oxoglutarate + L-Alanine <-> L-Glutamate + Pyruvate  (cytosol)
   Genes: HMPREF9456_RS05685 [WP_006842523_1] or HMPREF9456_RS07790 [WP_006842951_1]

3. Aspartate transaminase, EC 2.6.1.1
   2-Oxoglutarate + L-Aspartate <-> L-Glutamate + Oxaloacetate  (cytosol)
   Genes: HMPREF9456_RS05385 [WP_006842462_1] or HMPREF9456_RS05685 [WP_006842523_1] or HMPREF9456_RS07790 [WP_006842951_1] or HMPREF9456_RS13270 [WP_006844052_1]

4. L-asparaginase, EC 3.5.1.38
   L-Asparagine + H2O -> L-Aspartate + Ammonium  (periplasm)
   Genes: HMPREF9456_RS00020 [WP_006841376_1]

5. L-asparaginase, EC 3.5.1.38
   L-Asparagine + H2O -> L-Aspartate + Ammonium  (cytosol)
   Genes: HMPREF9456_RS00020 [WP_006841376_1]

6. Asparagine synthase (glutamine-hydrolysing), EC 6.3.5.4
   L-Aspartate + ATP + L-Glutamine + H2O -> AMP + L-Asparagine + L-Glutamate + H+ + Diphosphate  (cytosol)
   Genes: asnB [WP_006842458_1]

7. Asparagine synthetase, EC 6.3.1.1
   L-Aspartate + ATP + Ammonium -> AMP + L-Asparagine + H+ + Diphosphate  (cytosol)
   Genes: asnA [WP_006843827_1]

8. L-aspartase, EC 4.3.1.1
   L-Aspartate -> Fumarate + Ammonium  (cytosol)
   Genes: HMPREF9456_RS05615 [WP_006842509_1]

Genes: HMPREF9456_RS03555, HMPREF9456_RS05685, HMPREF9456_RS07790, HMPREF9456_RS00020, asnB, asnA, HMPREF9456_RS05615, HMPREF9456_RS05385, HMPREF9456_RS13270

Subsystem: Alanine and Aspartate Metabolism